Pathway: Microbial metabolism in diverse environments - Bordetella pseudohinzii (part 1 of 2)
KEGG pathway bpdz01120
Organism: Bordetella pseudohinzii (Prokaryotes > Bacteria > Betaproteobacteria > Bordetella)
Genes are placed on KEGG's reference pathway by orthology. The organism may not use every step.
Class: Pathway map

Methylcitrate cycle (module M00982, complete in this genome)
1) Oxaloacetate + Propanoyl-CoA <=> 2-Methylcitrate. 2-Methylcitrate + CoA <=> Propanoyl-CoA + Oxaloacetate + H2O (R00931, EC 2.3.3.5). Catalysed by 2-methylcitrate synthase: BBN53_06245.
2) 2-Methylcitrate <=> 2-Methyl-trans-aconitate. 2-Methylcitrate <=> 2-Methyl-trans-aconitate + H2O (R11263, EC 4.2.1.117). Catalysed by 2-methylcitrate dehydratase (2-methyl-trans-aconitate forming): BBN53_16810.
3) 2-Methyl-trans-aconitate <=> (Z)-But-2-ene-1,2,3-tricarboxylate (R11264, EC 5.3.3.-). Catalysed by 2-methylaconitate isomerase: BBN53_13835, BBN53_16815.
* Alternative to steps 2-3: 2-Methylcitrate <=> (Z)-But-2-ene-1,2,3-tricarboxylate. 2-Methylcitrate <=> (Z)-But-2-ene-1,2,3-tricarboxylate + H2O (R04424, EC 4.2.1.79). Catalysed by 2-methylcitrate dehydratase: BBN53_06240.
4) (Z)-But-2-ene-1,2,3-tricarboxylate <=> (2S,3R)-3-Hydroxybutane-1,2,3-tricarboxylate. (2S,3R)-3-Hydroxybutane-1,2,3-tricarboxylate <=> (Z)-But-2-ene-1,2,3-tricarboxylate + H2O (R04425, EC 4.2.1.99). Catalysed by aconitate hydratase 2 / 2-methylisocitrate dehydratase: BBN53_04845.
5) (2S,3R)-3-Hydroxybutane-1,2,3-tricarboxylate <=> Succinate. (2S,3R)-3-Hydroxybutane-1,2,3-tricarboxylate <=> Pyruvate + Succinate (R00409, EC 4.1.3.30). Catalysed by isocitrate/methylisocitrate lyase: BBN53_14730; methylisocitrate lyase: BBN53_06250.
6) Succinate <=> Fumarate. Quinone + Succinate <=> Hydroquinone + Fumarate (R02164, EC 1.3.5.1). Catalysed by succinate dehydrogenase flavoprotein subunit: BBN53_06275; succinate dehydrogenase iron-sulfur subunit: BBN53_06280; succinate dehydrogenase cytochrome b subunit: BBN53_06265; succinate dehydrogenase membrane anchor subunit: BBN53_06270.
7) Fumarate <=> (S)-Malate. (S)-Malate <=> Fumarate + H2O (R01082, EC 4.2.1.2). Catalysed by fumarate hydratase, class I: BBN53_03940; fumarate hydratase subunit alpha: BBN53_13210; fumarate hydratase subunit beta: BBN53_13215; fumarate hydratase, class II: BBN53_04015.
8) (S)-Malate <=> Oxaloacetate. (S)-Malate + NAD+ <=> Oxaloacetate + NADH + H+ (R00342, EC 1.1.1.37). Catalysed by malate dehydrogenase: BBN53_06255.

Ectoine biosynthesis, aspartate => ectoine (module M00033, complete in this genome)
1) L-Aspartate <=> 4-Phospho-L-aspartate. ATP + L-Aspartate <=> ADP + 4-Phospho-L-aspartate (R00480, EC 2.7.2.4). Catalysed by aspartate kinase: BBN53_15600.
2) 4-Phospho-L-aspartate <=> L-Aspartate 4-semialdehyde. L-Aspartate 4-semialdehyde + Orthophosphate + NADP+ <=> 4-Phospho-L-aspartate + NADPH + H+ (R02291, EC 1.2.1.11). Catalysed by aspartate-semialdehyde dehydrogenase: BBN53_12820.
3) L-Aspartate 4-semialdehyde <=> L-2,4-Diaminobutanoate. L-Glutamate + L-Aspartate 4-semialdehyde <=> 2-Oxoglutarate + L-2,4-Diaminobutanoate (R06977, EC 2.6.1.76). Catalysed by diaminobutyrate-2-oxoglutarate transaminase: BBN53_05220.
4) L-2,4-Diaminobutanoate <=> N(gamma)-Acetyldiaminobutyrate. L-2,4-Diaminobutanoate + Acetyl-CoA <=> N(gamma)-Acetyldiaminobutyrate + CoA (R06978, EC 2.3.1.178). Catalysed by L-2,4-diaminobutyric acid acetyltransferase: BBN53_05215.
5) N(gamma)-Acetyldiaminobutyrate <=> Ectoine. N(gamma)-Acetyldiaminobutyrate <=> H2O + Ectoine (R06979, EC 4.2.1.108). Catalysed by L-ectoine synthase: ectC (BBN53_05225).

Pentose phosphate pathway, non-oxidative phase, fructose-6P => ribose-5P (module M00007, complete in this genome)
1) D-Fructose 6-phosphate + D-Glyceraldehyde 3-phosphate <=> D-Erythrose 4-phosphate + D-Xylulose 5-phosphate (R01067, EC 2.2.1.1). Catalysed by transketolase: BBN53_14360.
2) D-Erythrose 4-phosphate + D-Fructose 6-phosphate <=> Sedoheptulose 7-phosphate + D-Glyceraldehyde 3-phosphate. Sedoheptulose 7-phosphate + D-Glyceraldehyde 3-phosphate <=> D-Erythrose 4-phosphate + D-Fructose 6-phosphate (R08575, EC 2.2.1.2). Catalysed by transaldolase: BBN53_13975.
3) Sedoheptulose 7-phosphate + D-Glyceraldehyde 3-phosphate <=> D-Ribose 5-phosphate + D-Xylulose 5-phosphate (R01641, EC 2.2.1.1). Catalysed by transketolase: BBN53_14360.
4) D-Xylulose 5-phosphate <=> D-Ribulose 5-phosphate. D-Ribulose 5-phosphate <=> D-Xylulose 5-phosphate (R01529, EC 5.1.3.1). Catalysed by ribulose-phosphate 3-epimerase: BBN53_01360.
5) D-Ribulose 5-phosphate <=> D-Ribose 5-phosphate. D-Ribose 5-phosphate <=> D-Ribulose 5-phosphate (R01056, EC 5.3.1.6). Catalysed by ribose 5-phosphate isomerase A: BBN53_06995.

Pentose phosphate pathway, archaea, fructose-6P => ribose-5P (module M00580, complete in this genome)
1) D-Fructose 6-phosphate <=> D-arabino-Hex-3-ulose 6-phosphate. D-arabino-Hex-3-ulose 6-phosphate <=> D-Fructose 6-phosphate (R05339, EC 5.3.1.27). Catalysed by 3-hexulose-6-phosphate synthase / 6-phospho-3-hexuloisomerase: BBN53_16310.
2) D-arabino-Hex-3-ulose 6-phosphate <=> D-Ribulose 5-phosphate. D-Ribulose 5-phosphate + Formaldehyde <=> D-arabino-Hex-3-ulose 6-phosphate (R05338, EC 4.1.2.43). Catalysed by 3-hexulose-6-phosphate synthase / 6-phospho-3-hexuloisomerase: BBN53_16310.
3) D-Ribulose 5-phosphate <=> D-Ribose 5-phosphate. Reaction R01056 (BBN53_06995), as in step 5 of module M00007.

Phthalate degradation, phthalate => protocatechuate (module M00623, complete in this genome)
1) Phthalate <=> cis-4,5-Dihydroxycyclohexa-1(6),2-diene-1,2-dicarboxylate. Phthalate + Oxygen + NADH + H+ <=> cis-4,5-Dihydroxycyclohexa-1(6),2-diene-1,2-dicarboxylate + NAD+ (R03630, EC 1.14.12.7). Catalysed by phthalate 4,5-dioxygenase: BBN53_00955; phthalate 4,5-dioxygenase reductase component: BBN53_00965.
2) cis-4,5-Dihydroxycyclohexa-1(6),2-diene-1,2-dicarboxylate <=> 4,5-Dihydroxyphthalate. cis-4,5-Dihydroxycyclohexa-1(6),2-diene-1,2-dicarboxylate + NAD+ <=> 4,5-Dihydroxyphthalate + NADH + H+ (R05275, EC 1.3.1.64). Catalysed by phthalate 4,5-cis-dihydrodiol dehydrogenase: BBN53_00970.
3) 4,5-Dihydroxyphthalate <=> 3,4-Dihydroxybenzoate. 4,5-Dihydroxyphthalate <=> 3,4-Dihydroxybenzoate + CO2 (R01635, EC 4.1.1.55). Catalysed by 4,5-dihydroxyphthalate decarboxylase: BBN53_00960, BBN53_03780.

Phosphate acetyltransferase-acetate kinase pathway, acetyl-CoA => acetate (module M00579, complete in this genome)
1) Acetyl-CoA <=> Acetyl phosphate. Acetyl-CoA + Orthophosphate <=> CoA + Acetyl phosphate (R00230, EC 2.3.1.8). Catalysed by phosphate acetyltransferase: BBN53_14330.
2) Acetyl phosphate <=> Acetate. ATP + Acetate <=> ADP + Acetyl phosphate (R00315, EC 2.7.2.1). Catalysed by acetate kinase: BBN53_14335.

Reductive pentose phosphate cycle (Calvin cycle) (module M00165, partly present)
1) CO2 + D-Ribulose 1,5-bisphosphate <=> 3-Phospho-D-glycerate. Reaction R00024. No gene is listed for this step.
2) 3-Phospho-D-glycerate <=> 3-Phospho-D-glyceroyl phosphate. ATP + 3-Phospho-D-glycerate <=> ADP + 3-Phospho-D-glyceroyl phosphate (R01512, EC 2.7.2.3). Catalysed by phosphoglycerate kinase: BBN53_14350.
3) 3-Phospho-D-glyceroyl phosphate <=> D-Glyceraldehyde 3-phosphate. D-Glyceraldehyde 3-phosphate + Orthophosphate + NAD+ <=> 3-Phospho-D-glyceroyl phosphate + NADH + H+ (R01061, EC 1.2.1.12). Catalysed by glyceraldehyde 3-phosphate dehydrogenase (phosphorylating): BBN53_14355.
4) D-Glyceraldehyde 3-phosphate <=> Glycerone phosphate (R01015, EC 5.3.1.1). Catalysed by triosephosphate isomerase (TIM): BBN53_16345.
5) D-Glyceraldehyde 3-phosphate + Glycerone phosphate <=> D-Fructose 1,6-bisphosphate. D-Fructose 1,6-bisphosphate <=> Glycerone phosphate + D-Glyceraldehyde 3-phosphate (R01068, EC 4.1.2.13). Catalysed by fructose-bisphosphate aldolase, class II: BBN53_14135.
6) D-Fructose 1,6-bisphosphate <=> D-Fructose 6-phosphate. D-Fructose 1,6-bisphosphate + H2O <=> D-Fructose 6-phosphate + Orthophosphate (R00762, EC 3.1.3.11). Catalysed by fructose-1,6-bisphosphatase I: BBN53_07445.
7) D-Fructose 6-phosphate + D-Glyceraldehyde 3-phosphate <=> D-Erythrose 4-phosphate + D-Xylulose 5-phosphate. Reaction R01067 (BBN53_14360), as in step 1 of module M00007.
8) D-Erythrose 4-phosphate + Glycerone phosphate <=> Sedoheptulose 1,7-bisphosphate. Sedoheptulose 1,7-bisphosphate <=> Glycerone phosphate + D-Erythrose 4-phosphate (R01829, EC 4.1.2.13). Catalysed by fructose-bisphosphate aldolase, class II: BBN53_14135.
9) From the product of step 7: D-Erythrose 4-phosphate + D-Fructose 6-phosphate <=> Sedoheptulose 7-phosphate + D-Glyceraldehyde 3-phosphate. Reaction R08575 (BBN53_13975), as in step 2 of module M00007.
10) From the product of step 8: Sedoheptulose 1,7-bisphosphate <=> Sedoheptulose 7-phosphate. Reaction R01845. No gene is listed for this step.
11) Sedoheptulose 7-phosphate + D-Glyceraldehyde 3-phosphate <=> D-Ribose 5-phosphate + D-Xylulose 5-phosphate. Reaction R01641 (BBN53_14360), as in step 3 of module M00007.
12) D-Ribose 5-phosphate <=> D-Ribulose 5-phosphate. Reaction R01056 (BBN53_06995), as in step 5 of module M00007.
13) From the product of step 11: D-Xylulose 5-phosphate <=> D-Ribulose 5-phosphate. Reaction R01529 (BBN53_01360), as in step 4 of module M00007.
14) D-Ribulose 5-phosphate <=> D-Ribulose 1,5-bisphosphate. Reaction R01523. No gene is listed for this step.

Dicarboxylate-hydroxybutyrate cycle (module M00374, partly present)
1) Acetyl-CoA <=> Pyruvate. Reaction R01196. No gene is listed for this step.
2) Pyruvate <=> Phosphoenolpyruvate. ATP + Pyruvate + H2O <=> AMP + Phosphoenolpyruvate + Orthophosphate (R00199, EC 2.7.9.2). Catalysed by pyruvate, water dikinase: BBN53_09120.
3) Phosphoenolpyruvate <=> Oxaloacetate. Orthophosphate + Oxaloacetate <=> H2O + Phosphoenolpyruvate + CO2 (R00345, EC 4.1.1.31). Catalysed by phosphoenolpyruvate carboxylase: BBN53_19060.
4) Oxaloacetate <=> (S)-Malate. Reaction R00342 (BBN53_06255), as in step 8 of module M00982.
5) (S)-Malate <=> Fumarate. Reaction R01082 (BBN53_03940, BBN53_13210, BBN53_13215, BBN53_04015), as in step 7 of module M00982.
6) Fumarate <=> Succinate. Reaction R02164 (BBN53_06275, BBN53_06280, BBN53_06265, BBN53_06270), as in step 6 of module M00982.
7) Succinate <=> Succinyl-CoA. ATP + Succinate + CoA <=> ADP + Orthophosphate + Succinyl-CoA (R00405, EC 6.2.1.5). Catalysed by succinyl-CoA synthetase alpha subunit: BBN53_13015; succinyl-CoA synthetase beta subunit: BBN53_13020.
8) Succinyl-CoA <=> Succinate semialdehyde. Reaction R09280. No gene is listed for this step.
9) Succinate semialdehyde <=> 4-Hydroxybutanoic acid. Reaction R09281. No gene is listed for this step.
10) 4-Hydroxybutanoic acid <=> 4-Hydroxybutyryl-CoA. Reaction R09279. No gene is listed for this step.
11) 4-Hydroxybutyryl-CoA <=> Crotonoyl-CoA. Reaction R10782. No gene is listed for this step.
12) Crotonoyl-CoA <=> (S)-3-Hydroxybutanoyl-CoA. (S)-3-Hydroxybutanoyl-CoA <=> Crotonoyl-CoA + H2O (R03026, EC 4.2.1.17). Catalysed by enoyl-CoA hydratase: BBN53_01415; 3-hydroxyacyl-CoA dehydrogenase / enoyl-CoA hydratase / 3-hydroxybutyryl-CoA epimerase: BBN53_10115, BBN53_15480.
13) (S)-3-Hydroxybutanoyl-CoA <=> Acetoacetyl-CoA. (S)-3-Hydroxybutanoyl-CoA + NAD+ <=> Acetoacetyl-CoA + NADH + H+ (R01975, EC 1.1.1.35). Catalysed by 3-hydroxyacyl-CoA dehydrogenase / enoyl-CoA hydratase / 3-hydroxybutyryl-CoA epimerase: BBN53_10115, BBN53_15480; 3-hydroxyacyl-CoA dehydrogenase: BBN53_09490, BBN53_15490.
14) Acetoacetyl-CoA <=> Acetyl-CoA. 2 Acetyl-CoA <=> CoA + Acetoacetyl-CoA (R00238, EC 2.3.1.16, 2.3.1.9). Catalysed by acetyl-CoA C-acetyltransferase: BBN53_00340, BBN53_05065, BBN53_10120, BBN53_15475; acetyl-CoA acyltransferase: BBN53_11460, BBN53_13590, BBN53_15495.

Reductive citrate cycle (Arnon-Buchanan cycle) (module M00173, partly present)
1) Acetyl-CoA <=> Pyruvate. Reaction R01196 or R10866. No gene is listed for this step.
2) Pyruvate <=> Phosphoenolpyruvate. Reaction R00199 (BBN53_09120), as in step 2 of module M00374.
3) Phosphoenolpyruvate <=> Oxaloacetate. Reaction R00345 (BBN53_19060), as in step 3 of module M00374.
4) Oxaloacetate <=> (S)-Malate. Reaction R00342 (BBN53_06255), as in step 8 of module M00982.
5) (S)-Malate <=> Fumarate. Reaction R01082 (BBN53_03940, BBN53_13210, BBN53_13215, BBN53_04015), as in step 7 of module M00982.
6) Fumarate <=> Succinate. Reaction R02164 (BBN53_06275, BBN53_06280, BBN53_06265, BBN53_06270), as in step 6 of module M00982.
7) Succinate <=> Succinyl-CoA. Reaction R00405 (BBN53_13015, BBN53_13020), as in step 7 of module M00374.
8) Succinyl-CoA <=> 2-Oxoglutarate. Reaction R01197. No gene is listed for this step.
9) 2-Oxoglutarate <=> Isocitrate. Isocitrate + NADP+ <=> 2-Oxoglutarate + CO2 + NADPH + H+ (R00267, EC 1.1.1.42). Catalysed by isocitrate dehydrogenase: BBN53_10190, BBN53_16665.
10) Isocitrate <=> cis-Aconitate. Isocitrate <=> cis-Aconitate + H2O (R01900, EC 4.2.1.3). Catalysed by aconitate hydratase: BBN53_04830, BBN53_13180, BBN53_16850; aconitate hydratase 2 / 2-methylisocitrate dehydratase: BBN53_04845.
11) cis-Aconitate <=> Citrate. Citrate <=> cis-Aconitate + H2O (R01325, EC 4.2.1.3). Catalysed by aconitate hydratase: BBN53_04830, BBN53_13180, BBN53_16850; aconitate hydratase 2 / 2-methylisocitrate dehydratase: BBN53_04845.
12) Citrate <=> (3S)-Citryl-CoA. Reaction R01322. No gene is listed for this step.
13) (3S)-Citryl-CoA <=> Oxaloacetate + Acetyl-CoA. Reaction R00354. No gene is listed for this step.

Lysine degradation, bacteria, L-lysine => glutarate => succinate/acetyl-CoA (module M00957, partly present)
1) L-Lysine <=> 5-Aminopentanamide. Reaction R00449. No gene is listed for this step.
2) 5-Aminopentanamide <=> 5-Aminopentanoate. Reaction R02273. No gene is listed for this step.
3) 5-Aminopentanoate <=> 5-Oxopentanoate. 5-Aminopentanoate + 2-Oxoglutarate <=> 5-Oxopentanoate + L-Glutamate (R02274, EC 2.6.1.48). Catalysed by 4-aminobutyrate aminotransferase / (S)-3-amino-2-methylpropionate transaminase / 5-aminovalerate transaminase: BBN53_07235.
4) 5-Oxopentanoate <=> Glutarate. 5-Oxopentanoate + NAD+ + H2O <=> Glutarate + NADH + H+ (R02401, EC 1.2.1.20). Catalysed by succinate-semialdehyde dehydrogenase / glutarate-semialdehyde dehydrogenase: BBN53_06550, gabD (BBN53_15440), BBN53_20485.
5) Glutarate + 2-Oxoglutarate <=> (S)-2-Hydroxyglutarate + Succinate. Glutarate + 2-Oxoglutarate + Oxygen <=> (S)-2-Hydroxyglutarate + Succinate + CO2 (R12216, EC 1.14.11.64). Catalysed by glutarate dioxygenase: BBN53_03650.
6) (S)-2-Hydroxyglutarate <=> 2-Oxoglutarate. Reaction R12217. No gene is listed for this step.
7) From the product of step 4: Glutarate <=> Glutaryl-CoA. Glutarate + Succinyl-CoA <=> Glutaryl-CoA + Succinate (R13035, EC 2.8.3.-). Catalysed by glutaryl-CoA transferase: BBN53_01570, BBN53_13450.
8) Glutaryl-CoA <=> Crotonoyl-CoA. Glutaryl-CoA + Electron-transferring flavoprotein <=> Crotonoyl-CoA + Reduced electron-transferring flavoprotein + CO2 (R02488, EC 1.3.8.6). Catalysed by glutaryl-CoA dehydrogenase: BBN53_14080.
9) Crotonoyl-CoA <=> (S)-3-Hydroxybutanoyl-CoA. Reaction R03026 (BBN53_01415, BBN53_10115, BBN53_15480), as in step 12 of module M00374.
10) (S)-3-Hydroxybutanoyl-CoA <=> Acetoacetyl-CoA. Reaction R01975 (BBN53_10115, BBN53_15480, BBN53_09490, BBN53_15490), as in step 13 of module M00374.
11) Acetoacetyl-CoA <=> Acetyl-CoA. Reaction R00238 (BBN53_00340, BBN53_05065, BBN53_10120, BBN53_15475, BBN53_11460, BBN53_13590, BBN53_15495), as in step 14 of module M00374.

Formaldehyde assimilation, serine pathway (module M00346, partly present)
1) Glycine <=> L-Serine. 5,10-Methylenetetrahydrofolate + Glycine + H2O <=> Tetrahydrofolate + L-Serine (R00945, EC 2.1.2.1). Catalysed by glycine hydroxymethyltransferase: glyA (BBN53_02750).
2) L-Serine <=> Hydroxypyruvate. L-Serine + Glyoxylate <=> Hydroxypyruvate + Glycine (R00588, EC 2.6.1.45). Catalysed by alanine-glyoxylate transaminase / serine-glyoxylate transaminase / serine-pyruvate transaminase: BBN53_17320.
3) Hydroxypyruvate <=> D-Glycerate. D-Glycerate + NAD+ <=> Hydroxypyruvate + NADH + H+ (R01388, EC 1.1.1.26, 1.1.1.81). Catalysed by glyoxylate reductase: BBN53_16490; glyoxylate/hydroxypyruvate reductase: BBN53_07205, BBN53_16040, BBN53_18470.
4) D-Glycerate <=> 2-Phospho-D-glycerate. D-Glycerate + ATP <=> 2-Phospho-D-glycerate + ADP (R08572, EC 2.7.1.165). Catalysed by glycerate 2-kinase: BBN53_03860.
5) 2-Phospho-D-glycerate <=> Phosphoenolpyruvate. 2-Phospho-D-glycerate <=> Phosphoenolpyruvate + H2O (R00658, EC 4.2.1.11). Catalysed by enolase 1/2/3: BBN53_06185.
6) Phosphoenolpyruvate <=> Oxaloacetate. Reaction R00345 (BBN53_19060), as in step 3 of module M00374.
7) Oxaloacetate <=> (S)-Malate. Reaction R00342 (BBN53_06255), as in step 8 of module M00982.
8) (S)-Malate <=> L-Malyl-CoA. Reaction R01256. No gene is listed for this step.
9) L-Malyl-CoA <=> Glyoxylate. Reaction R00473. No gene is listed for this step.
10) Glyoxylate <=> Glycine. Reaction R00588 (BBN53_17320), as in step 2 of module M00346.

Pentose phosphate pathway (Pentose phosphate cycle) (module M00004, partly present)
1) beta-D-Glucose 6-phosphate <=> D-Glucono-1,5-lactone 6-phosphate. Reaction R02736 or R10907. No gene is listed for this step.
2) D-Glucono-1,5-lactone 6-phosphate <=> 6-Phospho-D-gluconate. Reaction R02035. No gene is listed for this step.
3) 6-Phospho-D-gluconate <=> D-Ribulose 5-phosphate. Reaction R01528 or R10221. No gene is listed for this step.
4) D-Ribulose 5-phosphate <=> D-Xylulose 5-phosphate. Reaction R01529 (BBN53_01360), as in step 4 of module M00007.
5) From the product of step 3: D-Ribulose 5-phosphate <=> D-Ribose 5-phosphate. Reaction R01056 (BBN53_06995), as in step 5 of module M00007.
6) D-Ribose 5-phosphate + D-Xylulose 5-phosphate <=> Sedoheptulose 7-phosphate + D-Glyceraldehyde 3-phosphate. Reaction R01641 (BBN53_14360), as in step 3 of module M00007.
7) Sedoheptulose 7-phosphate + D-Glyceraldehyde 3-phosphate <=> D-Erythrose 4-phosphate + D-Fructose 6-phosphate. Reaction R08575 (BBN53_13975), as in step 2 of module M00007.
8) D-Erythrose 4-phosphate + D-Xylulose 5-phosphate <=> D-Fructose 6-phosphate + D-Glyceraldehyde 3-phosphate. Reaction R01067 (BBN53_14360), as in step 1 of module M00007.
9) D-Fructose 6-phosphate <=> alpha-D-Glucose 6-phosphate. alpha-D-Glucose 6-phosphate <=> D-Fructose 6-phosphate (R13199, EC 5.3.1.9). Catalysed by glucose-6-phosphate isomerase: BBN53_18150.
10) alpha-D-Glucose 6-phosphate <=> beta-D-Glucose 6-phosphate (R02739, EC 5.3.1.9). Catalysed by glucose-6-phosphate isomerase: BBN53_18150.

Phenylacetate degradation, phenylaxetate => acetyl-CoA/succinyl-CoA (module M00878, partly present)
1) Phenylacetic acid <=> Phenylacetyl-CoA. ATP + Phenylacetic acid + CoA <=> AMP + Diphosphate + Phenylacetyl-CoA (R02539, EC 6.2.1.30). Catalysed by phenylacetate-CoA ligase: BBN53_06855.
2) Phenylacetyl-CoA <=> 2-(1,2-Epoxy-1,2-dihydrophenyl)acetyl-CoA. Phenylacetyl-CoA + Oxygen + NADPH + H+ <=> 2-(1,2-Epoxy-1,2-dihydrophenyl)acetyl-CoA + H2O + NADP+ (R09838, EC 1.14.13.149). Catalysed by ring-1,2-phenylacetyl-CoA epoxidase subunit PaaA: BBN53_06815; ring-1,2-phenylacetyl-CoA epoxidase subunit PaaB: BBN53_06820; ring-1,2-phenylacetyl-CoA epoxidase subunit PaaC: BBN53_06825; ring-1,2-phenylacetyl-CoA epoxidase subunit PaaD: BBN53_06830; ring-1,2-phenylacetyl-CoA epoxidase subunit PaaE: BBN53_06835.
3) 2-(1,2-Epoxy-1,2-dihydrophenyl)acetyl-CoA <=> 2-Oxepin-2(3H)-ylideneacetyl-CoA (R09837, EC 5.3.3.18). Catalysed by 2-(1,2-epoxy-1,2-dihydrophenyl)acetyl-CoA isomerase: BBN53_06845, BBN53_12400.
4) 2-Oxepin-2(3H)-ylideneacetyl-CoA <=> 3-Oxo-5,6-dehydrosuberyl-CoA semialdehyde. Reaction R09836. No gene is listed for this step.
5) 3-Oxo-5,6-dehydrosuberyl-CoA semialdehyde <=> 3-Oxo-5,6-dehydrosuberyl-CoA. Reaction R09820. No gene is listed for this step.
6) 3-Oxo-5,6-dehydrosuberyl-CoA <=> 5-Carboxy-2-pentenoyl-CoA. 3-Oxo-5,6-dehydrosuberyl-CoA + CoA <=> 5-Carboxy-2-pentenoyl-CoA + Acetyl-CoA (R09839, EC 2.3.1.223). Catalysed by 2-(1,2-epoxy-1,2-dihydrophenyl)acetyl-CoA isomerase: BBN53_06845, BBN53_12400.
7) 5-Carboxy-2-pentenoyl-CoA <=> (3S)-3-Hydroxyadipyl-CoA. 5-Carboxy-2-pentenoyl-CoA + H2O <=> (3S)-3-Hydroxyadipyl-CoA (R06942, EC 4.2.1.17). Catalysed by enoyl-CoA hydratase: BBN53_01415; 3-hydroxyacyl-CoA dehydrogenase / enoyl-CoA hydratase / 3-hydroxybutyryl-CoA epimerase: BBN53_10115, BBN53_15480.
8) (3S)-3-Hydroxyadipyl-CoA <=> 3-Oxoadipyl-CoA. (3S)-3-Hydroxyadipyl-CoA + NAD+ <=> 3-Oxoadipyl-CoA + NADH + H+ (R06941, EC 1.1.1.157, 1.1.1.35). Catalysed by 3-hydroxybutyryl-CoA dehydrogenase: BBN53_01575, BBN53_08210, BBN53_19070, BBN53_19415; 3-hydroxyacyl-CoA dehydrogenase / enoyl-CoA hydratase / 3-hydroxybutyryl-CoA epimerase: BBN53_10115, BBN53_15480.
9) 3-Oxoadipyl-CoA <=> Succinyl-CoA. Succinyl-CoA + Acetyl-CoA <=> CoA + 3-Oxoadipyl-CoA (R00829, EC 2.3.1.16, 2.3.1.174). Catalysed by acetyl-CoA acyltransferase: BBN53_11460, BBN53_13590, BBN53_15495; 3-oxoadipyl-CoA thiolase: BBN53_07900.

Trans-cinnamate degradation, trans-cinnamate => acetyl-CoA (module M00545, partly present)
1) trans-Cinnamate <=> cis-3-(3-Carboxyethenyl)-3,5-cyclohexadiene-1,2-diol. trans-Cinnamate + Oxygen + NADH + H+ <=> cis-3-(3-Carboxyethenyl)-3,5-cyclohexadiene-1,2-diol + NAD+ (R06783, EC 1.14.12.19). Catalysed by 3-phenylpropionate/trans-cinnamate dioxygenase ferredoxin reductase component: BBN53_00985, BBN53_13235, BBN53_16475, BBN53_17790; 3-phenylpropionate/trans-cinnamate dioxygenase ferredoxin component: BBN53_17785.
2) cis-3-(3-Carboxyethenyl)-3,5-cyclohexadiene-1,2-diol <=> trans-2,3-Dihydroxycinnamate. Reaction R06785. No gene is listed for this step.
3) From the substrate of step 1: trans-Cinnamate => trans-3-Hydroxycinnamate. Reaction R06781. No gene is listed for this step.
4) trans-3-Hydroxycinnamate <=> trans-2,3-Dihydroxycinnamate. trans-3-Hydroxycinnamate + Oxygen + NADH + H+ <=> trans-2,3-Dihydroxycinnamate + H2O + NAD+ (R06787, EC 1.14.13.127). Catalysed by 3-(3-hydroxy-phenyl)propionate hydroxylase: BBN53_01195, BBN53_18085.
5) trans-2,3-Dihydroxycinnamate <=> 2-Hydroxy-6-ketononatrienedioate. Reaction R06788. No gene is listed for this step.
6) 2-Hydroxy-6-ketononatrienedioate <=> 2-Hydroxy-2,4-pentadienoate. 2-Hydroxy-6-ketononatrienedioate + H2O <=> 2-Hydroxy-2,4-pentadienoate + Fumarate (R06789, EC 3.7.1.14). Catalysed by 2-hydroxy-6-oxonona-2,4-dienedioate hydrolase: BBN53_03665.
7) 2-Hydroxy-2,4-pentadienoate <=> 4-Hydroxy-2-oxopentanoate. 2-Hydroxy-2,4-pentadienoate + H2O <=> 4-Hydroxy-2-oxopentanoate (R02601, EC 4.2.1.80). Catalysed by 2-keto-4-pentenoate hydratase: BBN53_03690.
8) 4-Hydroxy-2-oxopentanoate <=> Acetaldehyde. Acetaldehyde + Pyruvate <=> 4-Hydroxy-2-oxopentanoate (R00750, EC 4.1.3.39). Catalysed by 4-hydroxy 2-oxovalerate aldolase: BBN53_03700.
9) Acetaldehyde <=> Acetyl-CoA. Acetaldehyde + CoA + NAD+ <=> Acetyl-CoA + NADH + H+ (R00228, EC 1.2.1.10). Catalysed by acetaldehyde dehydrogenase: BBN53_03695.

Nicotinate degradation, nicotinate => fumarate (module M00622, partly present)
1) Nicotinate <=> 6-Hydroxynicotinate. Reaction R09473. No gene is listed for this step.
2) 6-Hydroxynicotinate <=> 2,5-Dihydroxypyridine. Reaction R08764. No gene is listed for this step.
3) 2,5-Dihydroxypyridine <=> N-Formylmaleamic acid. 2,5-Dihydroxypyridine + Oxygen <=> N-Formylmaleamic acid (R09125, EC 1.13.11.9). Catalysed by 2,5-dihydroxypyridine 5,6-dioxygenase: BBN53_17720.
4) N-Formylmaleamic acid <=> Maleamate. N-Formylmaleamic acid + H2O <=> Maleamate + Formate (R09126, EC 3.5.1.106). Catalysed by N-formylmaleamate deformylase: BBN53_17725.
5) Maleamate <=> Maleic acid. Maleic acid + Ammonia <=> Maleamate + H2O (R03540, EC 3.5.1.107). Catalysed by maleamate amidohydrolase: BBN53_11420, BBN53_16860, BBN53_17715.
6) Maleic acid <=> Fumarate (R01087, EC 5.2.1.1). Catalysed by maleate isomerase: BBN53_16080, BBN53_17365, BBN53_17730.

Semi-phosphorylative Entner-Doudoroff pathway, gluconate => glycerate-3P (module M00308, partly present)
1) D-Gluconic acid <=> 2-Dehydro-3-deoxy-D-gluconate. Reaction R01538. No gene is listed for this step.
2) 2-Dehydro-3-deoxy-D-gluconate <=> 2-Dehydro-3-deoxy-6-phospho-D-gluconate. ATP + 2-Dehydro-3-deoxy-D-gluconate <=> ADP + 2-Dehydro-3-deoxy-6-phospho-D-gluconate (R01541, EC 2.7.1.45). Catalysed by 2-dehydro-3-deoxygluconokinase: BBN53_04120.
3) 2-Dehydro-3-deoxy-6-phospho-D-gluconate <=> D-Glyceraldehyde 3-phosphate + Pyruvate (R05605, EC 4.1.2.14). Catalysed by 2-dehydro-3-deoxyphosphogluconate aldolase / (4S)-4-hydroxy-2-oxoglutarate aldolase: BBN53_04115.
4) D-Glyceraldehyde 3-phosphate <=> 3-Phospho-D-glyceroyl phosphate. Reaction R01061 (BBN53_14355), as in step 3 of module M00165.
5) 3-Phospho-D-glyceroyl phosphate <=> 3-Phospho-D-glycerate. Reaction R01512 (BBN53_14350), as in step 2 of module M00165.

Assimilatory sulfate reduction, sulfate => H2S (module M00176, partly present)
1) Sulfate <=> Adenylyl sulfate. ATP + Sulfate <=> Diphosphate + Adenylyl sulfate (R00529, EC 2.7.7.4). Catalysed by sulfate adenylyltransferase subunit 1: BBN53_06750; sulfate adenylyltransferase subunit 2: BBN53_06745.
2) Adenylyl sulfate <=> 3'-Phosphoadenylyl sulfate. Reaction R00509. No gene is listed for this step.
3) 3'-Phosphoadenylyl sulfate <=> Sulfite. Thioredoxin + 3'-Phosphoadenylyl sulfate <=> Thioredoxin disulfide + Sulfite + Adenosine 3',5'-bisphosphate (R02021, EC 1.8.4.8). Catalysed by phosphoadenosine phosphosulfate reductase: BBN53_06740.
4) Sulfite <=> Hydrogen sulfide. Hydrogen sulfide + 3 NADP+ + 3 H2O <=> Sulfite + 3 NADPH + 3 H+ (R00858, EC 1.8.1.2). Catalysed by sulfite reductase (NADPH) flavoprotein alpha-component: BBN53_15070; sulfite reductase (NADPH) hemoprotein beta-component: BBN53_19140.

Catechol ortho-cleavage, catechol => 3-oxoadipate (module M00568, partly present)
1) Catechol <=> cis,cis-Muconate. Reaction R00817. No gene is listed for this step.
2) cis,cis-Muconate <=> (S)-5-Oxo-2,5-dihydrofuran-2-acetate (R06989, EC 5.5.1.1). Catalysed by muconate cycloisomerase: BBN53_02800.
3) (S)-5-Oxo-2,5-dihydrofuran-2-acetate <=> 2-Oxo-2,3-dihydrofuran-5-acetate (R06990, EC 5.3.3.4). Catalysed by muconolactone D-isomerase: BBN53_19100.
4) 2-Oxo-2,3-dihydrofuran-5-acetate <=> 3-Oxoadipate. 2-Oxo-2,3-dihydrofuran-5-acetate + H2O <=> 3-Oxoadipate (R02991, EC 3.1.1.24). Catalysed by 3-oxoadipate enol-lactonase: BBN53_15805, BBN53_19110.

Further reactions
* Acetyl-CoA <=> Malonyl-CoA. ATP + Acetyl-CoA + HCO3- <=> ADP + Orthophosphate + Malonyl-CoA (R00742, EC 6.4.1.2). Catalysed by acetyl-CoA carboxylase, biotin carboxylase subunit: BBN53_02520, BBN53_09480; acetyl-CoA carboxylase carboxyl transferase subunit alpha: BBN53_15610; acetyl-CoA carboxylase carboxyl transferase subunit beta: BBN53_05875; acetyl-CoA carboxylase biotin carboxyl carrier protein: BBN53_02515, BBN53_09485.
* 3-Hydroxypropionyl-CoA <=> Propenoyl-CoA. 3-Hydroxypropionyl-CoA <=> Propenoyl-CoA + H2O (R03045, EC 4.2.1.17). Catalysed by enoyl-CoA hydratase: BBN53_01415; 3-hydroxyacyl-CoA dehydrogenase / enoyl-CoA hydratase / 3-hydroxybutyryl-CoA epimerase: BBN53_10115, BBN53_15480.
* 2-Hydroxymuconate <=> gamma-Oxalocrotonate (R03966, EC 5.3.2.6). Catalysed by 4-oxalocrotonate tautomerase: BBN53_05060, BBN53_15810.
* 2-Hydroxy-5-methyl-cis,cis-muconate <=> 2-Oxo-5-methyl-cis-muconate (R05389, EC 5.3.2.6). Catalysed by 4-oxalocrotonate tautomerase: BBN53_05060, BBN53_15810.
* Acetoacetyl-CoA <=> (R)-3-Hydroxybutanoyl-CoA. (R)-3-Hydroxybutanoyl-CoA + NADP+ <=> Acetoacetyl-CoA + NADPH + H+ (R01977, EC 1.1.1.36). Catalysed by acetoacetyl-CoA reductase: BBN53_06425, BBN53_09370.
* Oxaloacetate + Acetyl-CoA <=> Citrate. Citrate + CoA <=> Acetyl-CoA + H2O + Oxaloacetate (R00351, EC 2.3.3.1, 2.3.3.5). Catalysed by citrate synthase: BBN53_06290, BBN53_13600; 2-methylcitrate synthase: BBN53_06245.
* Isocitrate <=> Oxalosuccinate. Isocitrate + NADP+ <=> Oxalosuccinate + NADPH + H+ (R01899, EC 1.1.1.42). Catalysed by isocitrate dehydrogenase: BBN53_10190, BBN53_16665.
* Oxalosuccinate <=> 2-Oxoglutarate. Oxalosuccinate <=> 2-Oxoglutarate + CO2 (R00268, EC 1.1.1.42). Catalysed by isocitrate dehydrogenase: BBN53_10190, BBN53_16665.
* 2-Oxoglutarate <=> L-Glutamate. L-Glutamate + NADP+ + H2O <=> 2-Oxoglutarate + Ammonia + NADPH + H+ (R00248, EC 1.4.1.13, 1.4.1.3, 1.4.1.4). Catalysed by glutamate dehydrogenase (NAD(P)+): BBN53_09235; glutamate dehydrogenase (NADP+): BBN53_01660; glutamate synthase (NADPH) large chain: BBN53_00745; glutamate synthase (NADPH) small chain: gltD (BBN53_00740).
* Acetate <=> Acetyl-CoA. ATP + Acetate + CoA <=> AMP + Diphosphate + Acetyl-CoA (R00235, EC 6.2.1.1). Catalysed by acetyl-CoA synthetase: BBN53_06085, BBN53_06210, BBN53_09585.
* 10-Formyltetrahydrofolate <=> 5,10-Methenyltetrahydrofolate. 5,10-Methenyltetrahydrofolate + H2O <=> 10-Formyltetrahydrofolate + H+ (R01655, EC 3.5.4.9). Catalysed by methylenetetrahydrofolate dehydrogenase (NADP+) / methenyltetrahydrofolate cyclohydrolase: BBN53_08640.
* 5,10-Methenyltetrahydrofolate <=> 5,10-Methylenetetrahydrofolate. 5,10-Methylenetetrahydrofolate + NADP+ <=> 5,10-Methenyltetrahydrofolate + NADPH (R01220, EC 1.5.1.5). Catalysed by methylenetetrahydrofolate dehydrogenase (NADP+) / methenyltetrahydrofolate cyclohydrolase: BBN53_08640.
* 5,10-Methylenetetrahydrofolate <=> 5-Methyltetrahydrofolate. 5-Methyltetrahydrofolate + NAD+ <=> 5,10-Methylenetetrahydrofolate + NADH + H+ (R07168, EC 1.5.1.54). Catalysed by methylenetetrahydrofolate reductase (NADH): BBN53_19750.
* (2R)-3-Sulfolactate <=> 3-Sulfopyruvate. (2R)-3-Sulfolactate + NAD+ <=> 3-Sulfopyruvate + NADH + H+ (R07136, EC 1.1.1.37). Catalysed by malate dehydrogenase: BBN53_06255.
* 3-Oxopropanoate <=> Acetyl-CoA. 3-Oxopropanoate + CoA + NAD+ <=> Acetyl-CoA + CO2 + NADH + H+ (R00705, EC 1.2.1.18, 1.2.1.27). Catalysed by malonate-semialdehyde dehydrogenase (acetylating) / methylmalonate-semialdehyde dehydrogenase: BBN53_06050, BBN53_10605, BBN53_18230.
* 3-Oxopropanoate <=> Acetyl-CoA. 3-Oxopropanoate + CoA + NADP+ <=> Acetyl-CoA + CO2 + NADPH + H+ (R00706, EC 1.2.1.18). Catalysed by malonate-semialdehyde dehydrogenase (acetylating) / methylmalonate-semialdehyde dehydrogenase: BBN53_06050, BBN53_10605, BBN53_18230.
* (S)-Malate <=> Pyruvate + CO2. (S)-Malate + NADP+ <=> Pyruvate + CO2 + NADPH + H+ (R00216, EC 1.1.1.40). Catalysed by malate dehydrogenase (oxaloacetate-decarboxylating)(NADP+): BBN53_06310, BBN53_14380, BBN53_20750.
* 3-(Methylthio)propanoyl-CoA <=> 3-(Methylthio)acryloyl-CoA. 3-(Methylthio)propanoyl-CoA + Acceptor <=> 3-(Methylthio)acryloyl-CoA + Reduced acceptor (R11130, EC 1.3.99.41). Catalysed by 3-(methylsulfanyl)propanoyl-CoA dehydrogenase: BBN53_06710.
* Nitrite <=> Ammonia. Ammonia + 3 NAD+ + 2 H2O <=> Nitrite + 3 NADH + 3 H+ (R00787, EC 1.7.1.15). Catalysed by nitrite reductase (NADH) large subunit: BBN53_02900; nitrite reductase (NADH) small subunit: BBN53_02895.
* Thiosulfate <=> Tetrathionate. 2 Thiosulfate + 2 Ferricytochrome c <=> Tetrathionate + 2 Ferrocytochrome c (R00029, EC 1.8.2.2). Catalysed by thiosulfate dehydrogenase: BBN53_04200.
* Anthranilate <=> Catechol. Anthranilate + Oxygen + NADH + H+ <=> Catechol + Ammonia + CO2 + NAD+ (R00823, EC 1.14.12.1). Catalysed by anthranilate 1,2-dioxygenase large subunit: BBN53_17795; anthranilate 1,2-dioxygenase small subunit: BBN53_17800; anthranilate 1,2-dioxygenase ferredoxin component: BBN53_13280.
* Anthranilate <=> Catechol. Anthranilate + Oxygen + NADPH + H+ <=> Catechol + Ammonia + CO2 + NADP+ (R00825, EC 1.14.12.1). Catalysed by anthranilate 1,2-dioxygenase large subunit: BBN53_17795; anthranilate 1,2-dioxygenase small subunit: BBN53_17800; anthranilate 1,2-dioxygenase ferredoxin component: BBN53_13280.
* Acetaldehyde <=> Acetate. Acetaldehyde + NAD+ + H2O <=> Acetate + NADH + H+ (R00710, EC 1.2.1.3). Catalysed by aldehyde dehydrogenase (NAD+): BBN53_00255, BBN53_09670.
* Acetate <=> Acetyl-CoA. ATP + Acetate + CoA <=> ADP + Acetyl-CoA + Orthophosphate (R00229, EC 6.2.1.13). Catalysed by acetate---CoA ligase (ADP-forming): BBN53_09640, BBN53_11490, BBN53_18660.
* Glycolate <=> Glyoxylate. Glycolate + NADP+ <=> Glyoxylate + NADPH + H+ (R00465, EC 1.1.1.79). Catalysed by glyoxylate/hydroxypyruvate reductase: BBN53_07205, BBN53_16040, BBN53_18470.
* Glycolate <=> Glyoxylate. Glycolate + Oxygen <=> Glyoxylate + Hydrogen peroxide (R00475, EC 1.1.3.15). Catalysed by glycolate dehydrogenase FAD-linked subunit: BBN53_07480; glycolate dehydrogenase FAD-binding subunit: BBN53_07485; glycolate dehydrogenase iron-sulfur subunit: BBN53_07490.
* Glycolate <=> Glyoxylate. Glycolate + Acceptor <=> Glyoxylate + Reduced acceptor (R00476, EC 1.1.99.14). Catalysed by glycolate dehydrogenase FAD-linked subunit: BBN53_07480; glycolate dehydrogenase FAD-binding subunit: BBN53_07485; glycolate dehydrogenase iron-sulfur subunit: BBN53_07490.
* Glycolate <=> Glyoxylate. Glycolate + NAD+ <=> Glyoxylate + NADH + H+ (R00717, EC 1.1.1.26). Catalysed by glyoxylate reductase: BBN53_16490.
* Succinate + 2-Hydroxy-2,4-pentadienoate <=> 2-Hydroxy-6-oxonona-2,4-diene-1,9-dioate. 2-Hydroxy-2,4-pentadienoate + Succinate <=> 2-Hydroxy-6-oxonona-2,4-diene-1,9-dioate + H2O (R02603, EC 3.7.1.14). Catalysed by 2-hydroxy-6-oxonona-2,4-dienedioate hydrolase: BBN53_03665.
* Succinate <=> Succinyl-CoA. Succinyl-CoA + Acetate <=> Acetyl-CoA + Succinate (R10343, EC 2.8.3.18). Catalysed by succinyl-CoA:acetate CoA-transferase: BBN53_04885.
* Fumarate + Acetoacetate <=> 4-Fumarylacetoacetate. Acetoacetate + Fumarate <=> 4-Fumarylacetoacetate + H2O (R01364, EC 3.7.1.2). Catalysed by fumarylacetoacetase: BBN53_18105.
* (S)-Malate <=> Glyoxylate. (S)-Malate + CoA <=> Acetyl-CoA + H2O + Glyoxylate (R00472, EC 2.3.3.9). Catalysed by malate synthase: BBN53_20105.
* Pyruvate <=> Phosphoenolpyruvate. ATP + Pyruvate <=> ADP + Phosphoenolpyruvate (R00200, EC 2.7.1.40). Catalysed by pyruvate kinase: BBN53_03865.
* Phosphoenolpyruvate <=> 3-Phosphonopyruvate (R00661, EC 5.4.2.9). Catalysed by phosphoenolpyruvate phosphomutase: BBN53_11400.
